Quek2008 - Genome-scale metabolic network of Mus musculus (ankueken/network_reduction_by_balanced_complexes): Pentose and glucuronate interconversions
Organism: an organism or community that the file does not name
8 reactions.
The model file names no subsystems; reactions are grouped by the subsystem or pathway that their identifiers have in BiGG, VMH, KEGG or MetaCyc, so a group may be only a fragment of its pathway.

1. UDPglucose:NAD+ oxidoreductase (R00286_f)
   H2O + UDP-glucose -> 2 NADH + 2 H+ + UDP-glucuronate  (cytosol)

2. UDPglucose:NAD+ oxidoreductase (R00286_b)
   2 NADH + 2 H+ + UDP-glucuronate -> H2O + UDP-glucose  (cytosol)

3. UTP:alpha-D-glucose-1-phosphate uridylyltransferase (R00289_b)
   Pyrophosphate + UDP-glucose -> UTP + alpha-D-Glucose 1-phosphate  (cytosol)

4. UTP:alpha-D-glucose-1-phosphate uridylyltransferase (R00289_f)
   UTP + alpha-D-Glucose 1-phosphate -> Pyrophosphate + UDP-glucose  (cytosol)

5. L-Arabitol:NAD+ 1-oxidoreductase (R01758_f)
   L-Arabitol -> NADH + H+ + L-Arabinose  (cytosol)

6. L-Arabitol:NAD+ 1-oxidoreductase (R01758_b)
   NADH + H+ + L-Arabinose -> L-Arabitol  (cytosol)

7. L-Arabitol:NADP+ 1-oxidoreductase (R01759_f)
   L-Arabitol -> NADPH + H+ + L-Arabinose  (cytosol)

8. L-Arabitol:NADP+ 1-oxidoreductase (R01759_b)
   NADPH + H+ + L-Arabinose -> L-Arabitol  (cytosol)